AGORA2 Escherichia coli O104 H4 str 11 04080: Starch and sucrose metabolism
Organism: Escherichia coli O104 H4 str 11 04080
25 reactions and 29 genes.

reaction | equation | compartment | EC | gene rule | PMID
AMALT1: Amylomaltase (maltotriose) | Maltose + maltotriose => D-glucose + Maltotetraose | cytosol | 2.4.1.25 | BAE59_RS05450 | -
MADGBG: beta-glucosidase (methyl-alpha-D-glucoside) | Water + alpha-Methyl-D-glucoside <=> D-glucose + methanol | cytosol | 3.2.1.21 | WP_000871517.1 | -
MBDGBG: beta-glucosidase | Water + beta-Methylglucoside <=> D-glucose + methanol | cytosol | 3.2.1.21 | WP_000871517.1 | -
MLTP4: Maltose phosphorylase | Maltose + hydrogenphosphate <=> beta D-Glucose 1-phosphate + D-glucose | cytosol | 2.4.1.8 | BAE59_RS09185 and BAE59_RS09185 | -
TREGLUDR2: alpha,alpha-Trehalose:orthophosphate beta-D-glucosyltransferase | hydrogenphosphate + Trehalose <=> beta D-Glucose 1-phosphate + D-glucose | cytosol | 2.4.1.64 | BAE59_RS09185 and BAE59_RS09185 | -
S1FBFRCTSLT: Sucrose:sucrose 1F-beta-D-fructosyltransferase | 2 Sucrose <=> 1F-beta-D-Fructosylsucrose + D-glucose | cytosol | - | BAE59_RS19930 or WP_001297200.1 | -
AMALT2: Amylomaltase (maltotetraose) | Maltose + Maltotetraose => D-glucose + maltopentaose | cytosol | 2.4.1.25 | BAE59_RS05450 | -
AMALT3: Amylomaltase (maltopentaose) | Maltose + maltopentaose => D-glucose + Maltohexaose | cytosol | 2.4.1.25 | BAE59_RS05450 | -
AMALT4: Amylomaltase (maltohexaose) | Maltose + Maltohexaose => D-glucose + maltoheptaose | cytosol | 2.4.1.25 | BAE59_RS05450 | -
MLTP3: Maltodextrin phosphorylase (maltoheptaose) | maltoheptaose + hydrogenphosphate <=> D-Glucose 1-phosphate + Maltohexaose | cytosol | 2.4.1.1 | BAE59_RS05455 or WP_000081909.1 | -
G16BPS: 3 phospho D glyceroyl phosphate alpha D glucose 1 phosphate 6 phosphotransferase | 3-Phospho-D-glyceroyl phosphate + D-Glucose 1-phosphate <=> 3-Phospho-D-glycerate + Alpha-D-Glucose 1,6-bisphosphate | cytosol | - | BAE59_RS09955 | -
MLTP1: Maltodextrin phosphorylase (maltopentaose) | maltopentaose + hydrogenphosphate <=> D-Glucose 1-phosphate + Maltotetraose | cytosol | 2.4.1.1 | WP_000081909.1 or BAE59_RS05455 | -
MLTP2: Maltodextrin phosphorylase (maltohexaose) | Maltohexaose + hydrogenphosphate <=> D-Glucose 1-phosphate + maltopentaose | cytosol | 2.4.1.1 | BAE59_RS05455 or WP_000081909.1 | -
BGLA: 1,4-beta-D-Glucan glucohydrolase | cellobiose + Water => 2 D-glucose | cytosol | 3.2.1.21 | WP_000871517.1 | -
CELLBK: beta-glucoside kinase, cellobiose kinase | ATP + cellobiose => 6-Phospho-beta-D-glucosyl-(1,4)-D-glucose + ADP + proton | cytosol | - | WP_001116554.1 or BAE59_RS00735 | -
GLCS1: glycogen synthase (ADPGlc) | ADP alpha-D-glucoside(2-) => ADP + Glycogen + proton | cytosol | 2.4.1.21 | BAE59_RS05525 | -
GLCP: glycogen phosphorylase | Glycogen + hydrogenphosphate => D-Glucose 1-phosphate | cytosol | - | (WP_000081909.1 or BAE59_RS05455) or (BAE59_RS05520 or WP_000993449.1) | -
MALT: Alpha-Glucosidase | Water + Maltose => 2 D-glucose | cytosol | 3.2.1.20 | WP_000695479.1 or BAE59_RS15025 or (BAE59_RS16595 or WP_000649004.1) | -
MALT6PH: maltose-6-phosphate hydrolase | Water + Maltose 6-phosphate => D-Glucose 6-phosphate + D-glucose | cytosol | 3.2.1.122 | - | -
TRE6PS: alpha,alpha-trehalose-phosphate synthase (UDP-forming) | D-Glucose 6-phosphate + UDPglucose => proton + alpha,alpha-Trehalose 6-phosphate + UDP | cytosol | 2.4.1.15 | BAE59_RS23290 | -
TRE6PH: trehalose-6-phosphate hydrolase | Water + alpha,alpha-Trehalose 6-phosphate => D-Glucose 6-phosphate + D-glucose | cytosol | 3.2.1.93 | BAE59_RS11930 | -
TRE6PP: trehalose-phosphatase | Water + alpha,alpha-Trehalose 6-phosphate => hydrogenphosphate + Trehalose | cytosol | 3.1.3.12 | BAE59_RS23295 | -
TREH: Alpha, Alpha-Trehalase | Water + Trehalose => 2 D-glucose | cytosol | 3.2.1.28 | (BAE59_RS01105 or WP_000934203.1 or WP_000841714.1) or BAE59_RS06140 or (BAE59_RS17900 or WP_000945924.1) | -
MALTATr: maltose O-acetyltransferase | Acetyl-CoA + Maltose <=> Acetyl-maltose + Coenzyme A | cytosol | 2.3.1.79 | WP_000102564.1 or BAE59_RS15330 | -
UDPGP: UDPglucose Pyrophosphohydrolase | Water + UDPglucose => D-Glucose 1-phosphate + 2 proton + UMP | cytosol | 3.6.1.45, 3.6.1.8, 3.6.1.9 | BAE59_RS15440 | -

Genes: BAE59_RS05450, WP_000871517.1, WP_001116554.1, BAE59_RS00735, BAE59_RS09955, WP_000081909.1, BAE59_RS05455, BAE59_RS05520, WP_000993449.1, BAE59_RS05525, WP_000695479.1, BAE59_RS15025, BAE59_RS16595, WP_000649004.1, WP_000102564.1, BAE59_RS15330, BAE59_RS09185, BAE59_RS19930, WP_001297200.1, BAE59_RS11930, BAE59_RS23295, BAE59_RS23290, BAE59_RS01105, WP_000934203.1, WP_000841714.1, BAE59_RS06140, BAE59_RS17900, WP_000945924.1, BAE59_RS15440